# One carbon pool by folate - Granulibacter bethesdensis CGDNIH1
KEGG pathway gbe00670
Organism: Granulibacter bethesdensis CGDNIH1 (Prokaryotes > Bacteria > Alphaproteobacteria > Granulibacter)
Projected from a reference pathway through KEGG orthologs, so not all of it need apply to this organism.
Class: Metabolism > Metabolism of cofactors and vitamins

C1-unit interconversion, prokaryotes (module M00140, complete in this genome):
(1) Tetrahydrofolate <=> 5,10-Methylenetetrahydrofolate. 5,10-Methylenetetrahydrofolate + Glycine + H2O <=> Tetrahydrofolate + L-Serine (R00945, EC 2.1.2.1). Catalysed by glycine hydroxymethyltransferase: GbCGDNIH1_1008.
(2) 5,10-Methylenetetrahydrofolate <=> 5,10-Methenyltetrahydrofolate. 5,10-Methylenetetrahydrofolate + NADP+ <=> 5,10-Methenyltetrahydrofolate + NADPH (R01220, EC 1.5.1.5). Catalysed by methylenetetrahydrofolate/methylenetetrahydromethanopterin dehydrogenase (NADP+): GbCGDNIH1_0050.
(3) 5,10-Methenyltetrahydrofolate <=> 10-Formyltetrahydrofolate. 5,10-Methenyltetrahydrofolate + H2O <=> 10-Formyltetrahydrofolate + H+ (R01655, EC 3.5.4.9). Catalysed by methenyltetrahydrofolate cyclohydrolase: GbCGDNIH1_0051.
(4) 10-Formyltetrahydrofolate <=> Tetrahydrofolate. Tetrahydrofolate + Formate + ATP <=> ADP + Orthophosphate + 10-Formyltetrahydrofolate (R00943, EC 6.3.4.3). Catalysed by formate--tetrahydrofolate ligase: GbCGDNIH1_0047.

Betaine biosynthesis, choline => betaine (module M00555, complete in this genome):
(1) Choline => Betaine aldehyde. Choline + Acceptor <=> Betaine aldehyde + Reduced acceptor (R01025, EC 1.1.99.1). Catalysed by choline dehydrogenase: GbCGDNIH1_1607.
(2) Betaine aldehyde => Betaine. Betaine aldehyde + NAD+ + H2O <=> Betaine + NADH + 2 H+ (R02565, EC 1.2.1.8). Catalysed by betaine-aldehyde dehydrogenase: GbCGDNIH1_1608. Alternatively: Betaine aldehyde + NADP+ + H2O <=> Betaine + NADPH + 2 H+ (R02566, EC 1.2.1.8). Catalysed by betaine-aldehyde dehydrogenase: GbCGDNIH1_1608.

Methionine degradation (module M00035, partly present):
(1) L-Methionine => S-Adenosyl-L-methionine. Orthophosphate + Diphosphate + S-Adenosyl-L-methionine <=> ATP + L-Methionine + H2O (R00177, EC 2.5.1.6). Catalysed by S-adenosylmethionine synthetase: GbCGDNIH1_2399.
(2) S-Adenosyl-L-methionine => S-Adenosyl-L-homocysteine. Reaction R04858. No gene is listed for this step.
(3) S-Adenosyl-L-homocysteine => L-Homocysteine. S-Adenosyl-L-homocysteine + H2O <=> Adenosine + L-Homocysteine (R00192, EC 3.13.2.1). Catalysed by adenosylhomocysteinase: GbCGDNIH1_0064.
(4) L-Serine + L-Homocysteine => L-Cystathionine. Reaction R01290. No gene is listed for this step.

Further reactions:
* 5-Methyltetrahydrofolate <=> Tetrahydrofolate. 5-Methyltetrahydrofolate + L-Homocysteine <=> Tetrahydrofolate + L-Methionine (R00946, EC 2.1.1.13). Catalysed by 5-methyltetrahydrofolate--homocysteine methyltransferase: GbCGDNIH1_0151.
* Tetrahydrofolate <=> 5,10-Methylenetetrahydrofolate. [Protein]-S8-aminomethyldihydrolipoyllysine + Tetrahydrofolate <=> Dihydrolipoylprotein + 5,10-Methylenetetrahydrofolate + Ammonia (R04125, EC 2.1.2.10). Catalysed by glycine cleavage system T protein (aminomethyltransferase): GbCGDNIH1_1824, GbCGDNIH1_1826.
* 5,10-Methylenetetrahydrofolate <=> Tetrahydrofolate. 5,10-Methylenetetrahydrofolate + dUMP + NADPH + H+ <=> Tetrahydrofolate + dTMP + NADP+ (R06613, EC 2.1.1.148). Catalysed by thymidylate synthase (FAD): GbCGDNIH1_1809.
* 5,10-Methylenetetrahydrofolate => 5-Methyltetrahydrofolate. 5-Methyltetrahydrofolate + NAD+ <=> 5,10-Methylenetetrahydrofolate + NADH + H+ (R07168, EC 1.5.1.54). Catalysed by methylenetetrahydrofolate reductase (NADH): GbCGDNIH1_0206.
* 5,10-Methenyltetrahydrofolate => Folinic acid. Folinic acid <=> 5,10-Methenyltetrahydrofolate + H2O (R02300, EC 2.1.2.10). Catalysed by glycine cleavage system T protein (aminomethyltransferase): GbCGDNIH1_1824, GbCGDNIH1_1826.
* Folinic acid => 5,10-Methenyltetrahydrofolate. ATP + Folinic acid + H+ <=> ADP + Orthophosphate + 5,10-Methenyltetrahydrofolate (R02301, EC 6.3.3.2). Catalysed by 5-formyltetrahydrofolate cyclo-ligase: GbCGDNIH1_1094.
* 5,10-Methenyltetrahydrofolate => Tetrahydrofolate. 5'-Phosphoribosylglycinamide + 5,10-Methenyltetrahydrofolate + H2O <=> 5'-Phosphoribosyl-N-formylglycinamide + Tetrahydrofolate (R04326, EC 2.1.2.2). Catalysed by phosphoribosylglycinamide formyltransferase 1: GbCGDNIH1_2038.
* 10-Formyltetrahydrofolate <=> Tetrahydrofolate. 10-Formyltetrahydrofolate + 5'-Phosphoribosylglycinamide <=> Tetrahydrofolate + 5'-Phosphoribosyl-N-formylglycinamide (R04325, EC 2.1.2.2). Catalysed by phosphoribosylglycinamide formyltransferase 1: GbCGDNIH1_2038.
* 10-Formyltetrahydrofolate <=> Tetrahydrofolate. 10-Formyltetrahydrofolate + 1-(5'-Phosphoribosyl)-5-amino-4-imidazolecarboxamide <=> Tetrahydrofolate + 1-(5'-Phosphoribosyl)-5-formamido-4-imidazolecarboxamide (R04560, EC 2.1.2.3). Catalysed by phosphoribosylaminoimidazolecarboxamide formyltransferase / IMP cyclohydrolase: GbCGDNIH1_1647.
* L-Homocysteine => L-Methionine. S-Methyl-L-methionine + L-Homocysteine <=> 2 L-Methionine (R11063, EC 2.1.1.10). Catalysed by homocysteine S-methyltransferase: GbCGDNIH1_1976.

Other genes on the map:
* GbCGDNIH1_1187: Dihydrolipoamide dehydrogenase [K00382; EC 1.8.1.4]
* GbCGDNIH1_2066: Dihydrolipoamide dehydrogenase [K00382; EC 1.8.1.4]

Modules complete in this genome:
* C1-unit interconversion, prokaryotes (M00140)
* Betaine biosynthesis, choline => betaine (M00555)
